Penicillin and cephalosporin biosynthesis in Rhizobium sp. (strain NGR234)
Subsystem of Path2Models BMID000000141777, a genome-scale metabolic model of Rhizobium sp. (strain NGR234). It holds 1 reaction and 2 genes.
The model assigns no subsystems; reactions are grouped by the KEGG pathway of their KEGG reaction, so a group may be only a fragment of its pathway. Arrows are two-way because the pipeline did not curate directions.

- H2O + penicillin <-> penicilloic acid in the intracellular. Penicillin hydrolase (EC 3.5.2.6), encoded by NGR_c07370 or NGR_c32650.

Genes: NGR_c07370, NGR_c32650